AGORA2 Leptotrichia wadei DSM 19758, a genome-scale metabolic model of Leptotrichia wadei DSM 19758: subsystems with one or two reactions
Reactions are grouped by the subsystem they have in other AGORA2 strains.

Pentose and glucuronate interconversions
1. arabinose-5-phosphate isomerase (A5PISO), EC 5.3.1.13
   D-ribulose 5-phosphate(2-) <-> D-Arabinose 5-phosphate  (cytoplasm)
   Genes: B055_RS0110685

Fatty acid oxidation
1. Acetyl Coenzyme A Acp Transacylase (ACOATA), EC 2.3.1.38
   acyl carrier protein + Acetyl-CoA <-> Acetyl-ACP + CoA  (cytoplasm)
   Genes: B055_RS0111280 and B055_RS0101775
2. Malonyl Coenzyme A-Acp Transacylase (MCOATA), EC 2.3.1.85
   acyl carrier protein + Malonyl-CoA <-> CoA + Malonyl-[acyl-carrier protein]  (cytoplasm)
   Genes: B055_RS0111270

Glutathione metabolism
1. Alanyl Aminopeptidase (Cys-Gly) (AMPTASECG), EC 3.4.11.1, 3.4.11.2, 3.4.11.23, 3.4.13.-, 3.4.13.18
   L-cysteinylglycine + H2O -> L-cysteine + Glycine  (cytoplasm)
   Genes: B055_RS0102830 or B055_RS0108345 or B055_RS0101140
2. Gamma-glutamyltransferase (GGTA), EC 2.3.2.2
   L-cysteinylglycine + L-glutamate -> Reduced glutathione + H2O  (cytoplasm)

Biotin metabolism
1. biotin-carboxyl-carrier-protein:carbon-dioxide ligase (ADP-forming) (BTNCLi)
   Holocarboxylase (biotin covalent bound to Lys residue of apoC) + ATP + Bicarbonate -> ADP + Carboxybiotin-carboxyl-carrier protein + H+ + phosphate  (cytoplasm)
   Genes: B055_RS0107035 and unknown genes and B055_RS0107900
2. Biotin synthase (BTS4), EC 2.8.1.6
   S-Adenosyl-L-methionine + Dethiobiotin + Sulfur -> Biotin + 5-Deoxyadenosine + H+ + L-methionine  (cytoplasm)
   Genes: B055_RS0101175

Benzoate degradation
1. 4-carboxymuconolactone decarboxylase (CMLDC), EC 4.1.1.44
   2-Carboxy-2,5-dihydro-5-oxofuran-2-acetate + H+ -> 5-Oxo-4,5-dihydrofuran-2-acetate + CO2  (cytoplasm)
   Genes: B055_RS0101900

Tetrahydrobiopterin metabolism
1. 6, 7-Dihydropteridine Reductase (DHPR), EC 1.5.1.34
   6,7-dihydrobiopterin + H+ + NADH -> NAD+ + 5,6,7,8-tetrahydrobiopterin  (cytoplasm)
   Genes: B055_RS0105315 or B055_RS0105320
2. NADPH:6, 7-Dihydropteridine Oxidoreductase Ec:1.5.1.34 (r0398)
   6,7-dihydrobiopterin + H+ + NADPH -> NADP+ + 5,6,7,8-tetrahydrobiopterin  (cytoplasm)
   Genes: B055_RS0105320 or B055_RS0105315

Nucleotide sugar metabolism
1. Glucose-1-Phosphate Thymidylyltransferase (G1PTT), EC 2.7.7.24
   dTTP + D-Glucose 1-phosphate + H+ -> dTDP-glucose(2-) + Diphosphate  (cytoplasm)
   Genes: B055_RS0111015
2. DTDPglucose 4, 6-Dehydratase (TDPGDH), EC 4.2.1.46
   dTDP-glucose(2-) -> dTDP-4-dehydro-6-deoxy-alpha-D-glucose(2-) + H2O  (cytoplasm)
   Genes: B055_RS0109265

Galactose metabolism
1. UTP-Glucose-1-Phosphate Uridylyltransferase (GALU), EC 2.7.7.9
   D-Glucose 1-phosphate + H+ + UTP <-> Diphosphate + UDPglucose  (cytoplasm)
   Genes: B055_RS0101915 or B055_RS0110930
2. UDPglucose 4-Epimerase (UDPG4E), EC 5.1.3.2
   UDPglucose <-> UDP-D-galactose(2-)  (cytoplasm)
   Genes: B055_RS0110935 or B055_RS0102715 or B055_RS0100865

tRNA Charging
1. glutamyl-tRNA reductase (GLUTRR), EC 1.2.1.70
   L-Glutamyl-tRNA(Glu) + H+ + NADPH -> L-Glutamate 1-semialdehyde + NADP+ + tRNA (Glu)  (cytoplasm)
   Genes: B055_RS0103465
2. Glutamyl-tRNA synthetase (GLUTRS), EC 6.1.1.17
   ATP + L-glutamate + tRNA (Glu) -> AMP + L-Glutamyl-tRNA(Glu) + Diphosphate  (cytoplasm)
   Genes: B055_RS0102320

Miscellaneous
1. Carboxylic Acid Dissociation (H2CO3D), EC 4.2.1.1
   CO2 + H2O <-> H+ + Bicarbonate  (cytoplasm)

Unassigned
1. Oxaloacetate Decarboxylase (OAADC), EC 1.1.1.38, 1.1.1.40, 4.1.1.-, 4.1.1.3
   H+ + Oxaloacetate -> CO2 + Pyruvate  (cytoplasm)
   Genes: B055_RS0110880

Glyoxylate and dicarboxylate metabolism
1. Phosphoglycolate Phosphatase (PGLYCP), EC 3.1.3.18
   2-phosphonatoglycolate(3-) + H2O -> glycolate + phosphate  (cytoplasm)
   Genes: B055_RS0100140

Oxidative phosphorylation
1. Inorganic Diphosphatase (PPA), EC 3.6.1.1
   H2O + Diphosphate -> H+ + 2 phosphate  (cytoplasm)
   Genes: B055_RS0107690

Plant polysaccharide degradation
1. raffinose hydrolyzing enzyme (RAFH), EC 3.2.1.26
   H2O + Raffinose -> D-Fructose + Melibiose  (cytoplasm)
   Genes: B055_RS0102550

Lipoate metabolism
1. RE1944 (RE1944C), EC 2.3.1.65
   ATP + Lipoate <-> lipoyl-AMP(1-) + Diphosphate  (cytoplasm)
   Genes: B055_RS0109530

ROS detoxification
1. Superoxide Dismutase (SPODM), EC 1.15.1.1
   2 H+ + 2 superoxide -> Hydrogen peroxide + O2  (cytoplasm)
   Genes: B055_RS0100270
2. hydrogen peroxide reductase (thioredoxin) (THIORDXi), EC 1.11.1.7
   Hydrogen peroxide + Reduced thioredoxin -> 2 H2O + Oxidized thioredoxin  (cytoplasm)
   Genes: B055_RS0102720 or B055_RS0106585 or B055_RS0101735 or B055_RS0109685

Others
1. Peptide-methionine thioredoxin-disulfide S-oxidoreductase (TRDOXOX)
   H2O + Peptide-L-methionine + Oxidized thioredoxin <-> Peptide-L-methionine (R)-S-oxide + Reduced thioredoxin  (cytoplasm)
   Genes: B055_RS0110765 or B055_RS0109415